1261071.4 (emmamglass/bacterialvaginosis_interactions): Tyrosine metabolism
Organism: Gardnerella vaginalis JCP8522
4 reactions and 4 genes.
The model file names no subsystems; reactions are grouped by the subsystem or pathway that their identifiers have in BiGG, VMH, KEGG or MetaCyc, so a group may be only a fragment of its pathway.
The model names genes by KEGG entries, such as gvg:HMPREF0421_20841. These are probably homologs, not this organism's own genes.

- 3,4-Dihydroxymandelaldehyde + NADH + H+ <=> 3,4-Dihydroxyphenylethyleneglycol + NAD in the cytosol. 3,4-Dihydroxyphenylglycolaldehyde Reductase (EC 1.1.1.1), encoded by gvg:HMPREF0421_20841 or gvh:HMPREF9231_0240.
- 5-Carboxy-2-oxohept-3-enedioate + H+ => 2-Hydroxyhepta-2,4-dienedioate + CO2 in the cytosol. 5-Oxopent-3-ene-1,2,5-tricarboxylate carboxy-lyase (EC 4.1.1.68), encoded by aad:TC41_0457.
- 2-Oxohept-3-enedioate <=> 2-Hydroxyhepta-2,4-dienedioate in the cytosol. rxn02885 (EC 5.3.2.M1, 5.3.3.-), encoded by aad:TC41_0457.
- p-hydroxyphenylpyruvate => 4-Hydroxy-enol-phenylpyruvate in the cytosol. 3-(4-Hydroxyphenyl)pyruvate keto-enol-isomerase (EC 5.3.2.1), encoded by sye:Syncc9902_1470.

Genes: gvg:HMPREF0421_20841, gvh:HMPREF9231_0240, aad:TC41_0457, sye:Syncc9902_1470